A KEGG organism pathway
Organism: Azospirillum humicireducens (Prokaryotes > Bacteria > Alphaproteobacteria > Azospirillum) (part 8 of 10)
Projected from a reference pathway through KEGG orthologs, so not all of it need apply to this organism.

[Further reactions]
D-Ribulose 5-phosphate <=> D-Ribulose. ATP + D-Ribulose <=> ADP + D-Ribulose 5-phosphate (R01526, EC 2.7.1.47). Catalysed by D-ribulokinase: A6A40_17410.
GTP <=> GMP. GTP + H2O <=> GMP + Diphosphate (R00426, EC 3.6.1.9). Catalysed by nucleoside triphosphate diphosphatase: A6A40_29005.
GTP <=> Guanosine 3'-diphosphate 5'-triphosphate. ATP + GTP <=> AMP + Guanosine 3'-diphosphate 5'-triphosphate (R00429, EC 2.7.6.5). Catalysed by GTP diphosphokinase / guanosine-3',5'-bis(diphosphate) 3'-diphosphatase: A6A40_06430, A6A40_07235.
Guanosine 3'-diphosphate 5'-triphosphate <=> Guanosine 3',5'-bis(diphosphate). Guanosine 3'-diphosphate 5'-triphosphate + H2O <=> Guanosine 3',5'-bis(diphosphate) + Orthophosphate (R03409, EC 3.6.1.11, 3.6.1.40). Catalysed by exopolyphosphatase / guanosine-5'-triphosphate,3'-diphosphate pyrophosphatase: A6A40_05060, A6A40_08340.
Guanosine 3',5'-bis(diphosphate) <=> GDP. Guanosine 3',5'-bis(diphosphate) + H2O <=> GDP + Diphosphate (R00336, EC 3.1.7.2). Catalysed by GTP diphosphokinase / guanosine-3',5'-bis(diphosphate) 3'-diphosphatase: A6A40_06430, A6A40_07235.
GDP <=> GTP. GTP + Pyruvate <=> GDP + Phosphoenolpyruvate (R00430, EC 2.7.1.40). Catalysed by pyruvate kinase: pyk.
GTP <=> 3',5'-Cyclic GMP. GTP <=> 3',5'-Cyclic GMP + Diphosphate (R00434, EC 4.6.1.1). Catalysed by adenylate cyclase: A6A40_08385, A6A40_09045, A6A40_11830, A6A40_30080.
Guanine <=> GMP. GMP + Diphosphate <=> Guanine + 5-Phospho-alpha-D-ribose 1-diphosphate (R01229, EC 2.4.2.22). Catalysed by xanthine phosphoribosyltransferase: A6A40_14565.
Xanthine <=> Xanthosine 5'-phosphate. Xanthosine 5'-phosphate + Diphosphate <=> Xanthine + 5-Phospho-alpha-D-ribose 1-diphosphate (R02142, EC 2.4.2.22). Catalysed by xanthine phosphoribosyltransferase: A6A40_14565.
Xanthosine 5'-phosphate <=> Xanthosine. Xanthosine 5'-phosphate + H2O <=> Xanthosine + Orthophosphate (R02719, EC 3.1.3.5). Catalysed by 5'/3'-nucleotidase: A6A40_04950; 5'-nucleotidase / UDP-sugar diphosphatase: A6A40_29310.
Xanthosine <=> Xanthine. Xanthosine + Orthophosphate <=> Xanthine + alpha-D-Ribose 1-phosphate (R02297, EC 2.4.2.1). Catalysed by purine-nucleoside phosphorylase: A6A40_20800.
dGTP <=> dGMP. dGTP + H2O <=> dGMP + Diphosphate (R01855, EC 3.6.1.-). Catalysed by XTP/dITP diphosphohydrolase: rdgB (A6A40_12085).
dGTP <=> Deoxyguanosine. dGTP + H2O <=> Deoxyguanosine + Triphosphate (R01856, EC 3.1.5.1). Catalysed by dGTPase: A6A40_18070.
Deoxyguanosine <=> dGMP. dGMP + H2O <=> Deoxyguanosine + Orthophosphate (R01968, EC 3.1.3.5, 3.1.3.89). Catalysed by 5'/3'-nucleotidase: A6A40_04950; 5'-nucleotidase: A6A40_16420; 5'-nucleotidase / UDP-sugar diphosphatase: A6A40_29310.
Deoxyguanosine <=> Guanine. Deoxyguanosine + Orthophosphate <=> Guanine + 2-Deoxy-D-ribose 1-phosphate (R01969, EC 2.4.2.1). Catalysed by purine-nucleoside phosphorylase: A6A40_20800.
Dihydrofolate <=> Folate. Dihydrofolate + NAD+ <=> Folate + NADH + H+ (R02235, EC 1.5.1.3). Catalysed by dihydrofolate reductase: A6A40_12095.
Folate <=> Tetrahydrofolate. Tetrahydrofolate + 2 NAD+ <=> Folate + 2 NADH + 2 H+ (R00937, EC 1.5.1.3). Catalysed by dihydrofolate reductase: A6A40_12095.
Tetrahydrofolate <=> 10-Formyltetrahydrofolate. 10-Formyltetrahydrofolate + H2O <=> Formate + Tetrahydrofolate (R00944, EC 3.5.1.10). Catalysed by formyltetrahydrofolate deformylase: purU (A6A40_18345), purU (A6A40_21515).
Folinic acid <=> 5,10-Methenyltetrahydrofolate. ATP + Folinic acid + H+ <=> ADP + Orthophosphate + 5,10-Methenyltetrahydrofolate (R02301, EC 6.3.3.2). Catalysed by 5-formyltetrahydrofolate cyclo-ligase: A6A40_03380.
Tetrahydrofolate <=> 10-Formyltetrahydrofolate. L-Methionyl-tRNA + 10-Formyltetrahydrofolate <=> Tetrahydrofolate + N-Formylmethionyl-tRNA (R03940, EC 2.1.2.9). Catalysed by methionyl-tRNA formyltransferase: A6A40_09860.
Tetrahydrofolate <=> 5,10-Methenyltetrahydrofolate. 5'-Phosphoribosylglycinamide + 5,10-Methenyltetrahydrofolate + H2O <=> 5'-Phosphoribosyl-N-formylglycinamide + Tetrahydrofolate (R04326, EC 2.1.2.2). Catalysed by phosphoribosylglycinamide formyltransferase 1: A6A40_05895.
Folate <=> Tetrahydrofolate. Tetrahydrofolate + 2 NADP+ <=> Folate + 2 NADPH + 2 H+ (R00940, EC 1.5.1.3). Catalysed by dihydrofolate reductase: A6A40_12095.
Dihydrofolate <=> Folate. Dihydrofolate + NADP+ <=> Folate + NADPH + H+ (R02236, EC 1.5.1.3). Catalysed by dihydrofolate reductase: A6A40_12095.
L-Methionine <=> Methanethiol. O-Acetyl-L-homoserine + Methanethiol <=> L-Methionine + Acetate (R00651, EC 2.5.1.49). Catalysed by O-acetylhomoserine (thiol)-lyase: A6A40_01980, A6A40_07485.
Thiosulfate <=> Sulfite. Thiosulfate + Cyanide ion <=> Sulfite + Thiocyanate (R01931, EC 2.8.1.1). Catalysed by thiosulfate/3-mercaptopyruvate sulfurtransferase: sseA, A6A40_21780.
AMP <=> Adenine. AMP + H2O <=> Adenine + D-Ribose 5-phosphate (R00182, EC 3.2.2.4). Catalysed by AMP nucleosidase: A6A40_02945.
Adenosine <=> Adenine. Adenosine + Orthophosphate <=> Adenine + alpha-D-Ribose 1-phosphate (R01561, EC 2.4.2.1). Catalysed by purine-nucleoside phosphorylase: A6A40_20800; purine-nucleoside/S-methyl-5'-thioadenosine phosphorylase / adenosine deaminase: pgeF.
AMP <=> Adenine. AMP + Diphosphate <=> Adenine + 5-Phospho-alpha-D-ribose 1-diphosphate (R00190, EC 2.4.2.7). Catalysed by adenine phosphoribosyltransferase: A6A40_13800.
ATP <=> AMP. ATP + H2O <=> AMP + Diphosphate (R00087, EC 3.6.1.9). Catalysed by nucleoside triphosphate diphosphatase: A6A40_29005.
ATP <=> 3',5'-Cyclic AMP. ATP <=> 3',5'-Cyclic AMP + Diphosphate (R00089, EC 4.6.1.1). Catalysed by adenylate cyclase: A6A40_08385, A6A40_09045, A6A40_11830, A6A40_30080.
3',5'-Cyclic AMP <=> AMP. 3',5'-Cyclic AMP + H2O <=> AMP (R00191, EC 3.1.4.53). Catalysed by 3',5'-cyclic-AMP phosphodiesterase: A6A40_21220.
dATP <=> dADP. dATP + Pyruvate <=> dADP + Phosphoenolpyruvate (R01138, EC 2.7.1.40). Catalysed by pyruvate kinase: pyk.
dADP <=> dAMP. ATP + dAMP <=> ADP + dADP (R01547, EC 2.7.4.3). Catalysed by adenylate kinase: A6A40_01950.
dAMP <=> Deoxyadenosine. dAMP + H2O <=> Deoxyadenosine + Orthophosphate (R02088, EC 3.1.3.5, 3.1.3.89). Catalysed by 5'/3'-nucleotidase: A6A40_04950; 5'-nucleotidase: A6A40_16420; 5'-nucleotidase / UDP-sugar diphosphatase: A6A40_29310.
Deoxyadenosine <=> Adenine. Deoxyadenosine + Orthophosphate <=> Adenine + 2-Deoxy-D-ribose 1-phosphate (R02557, EC 2.4.2.1). Catalysed by purine-nucleoside phosphorylase: A6A40_20800.
Dimethyl sulfone <=> Methanesulfonic acid. Dimethyl sulfone + 2 Reduced FMN + 2 Oxygen <=> Methanesulfonic acid + Formaldehyde + 2 FMN + 2 H2O (R10203, EC 1.14.14.35). Catalysed by dimethylsulfone monooxygenase: sfnG (A6A40_18880).
Methanesulfonic acid <=> Sulfite. Methanesulfonic acid + Reduced FMN + Oxygen <=> FMN + Sulfite + H2O + Formaldehyde (R10206, EC 1.14.14.34, 1.14.14.5). Catalysed by FMN reductase: msuE (A6A40_18875); alkanesulfonate monooxygenase: A6A40_18770, ssuD (A6A40_18860).
Cob(I)yrinate a,c diamide <=> Adenosyl cobyrinate a,c diamide. Cob(I)yrinate a,c diamide + ATP <=> Adenosyl cobyrinate a,c diamide + Triphosphate (R05220, EC 2.5.1.17). Catalysed by cob(I)alamin adenosyltransferase: A6A40_13935; cob(I)alamin adenosyltransferase: cobO.
1-(5'-Phosphoribosyl)-5-amino-4-imidazolecarboxamide <=> 5-Amino-4-imidazolecarboxyamide. 1-(5'-Phosphoribosyl)-5-amino-4-imidazolecarboxamide + Diphosphate <=> 5-Amino-4-imidazolecarboxyamide + 5-Phospho-alpha-D-ribose 1-diphosphate (R04378, EC 2.4.2.7). Catalysed by adenine phosphoribosyltransferase: A6A40_13800.
Hypoxanthine <=> Adenine. Adenine + H2O <=> Hypoxanthine + Ammonia (R01244, EC 3.5.4.2). Catalysed by adenine deaminase: ade (A6A40_13755).
Hypoxanthine <=> Deoxyinosine. Deoxyinosine + Orthophosphate <=> Hypoxanthine + 2-Deoxy-D-ribose 1-phosphate (R02748, EC 2.4.2.1). Catalysed by purine-nucleoside phosphorylase: A6A40_20800.
IMP <=> GMP. IMP + Ammonia + NADP+ <=> GMP + NADPH + H+ (R01134, EC 1.7.1.7). Catalysed by GMP reductase: A6A40_13480.
Dimethylallyl diphosphate <=> tRNA containing 6-isopentenyladenosine. Dimethylallyl diphosphate + tRNA adenine <=> Diphosphate + tRNA containing 6-isopentenyladenosine (R01122, EC 2.5.1.75). Catalysed by tRNA dimethylallyltransferase: A6A40_08745.
2-Oxobutanoate <=> Propanoyl-CoA. 2-Oxobutanoate + CoA <=> Propanoyl-CoA + Formate (R06987, EC 2.3.1.54). Catalysed by formate C-acetyltransferase: A6A40_30305.
alpha-D-Glucose <=> D-Fructose (R00878, EC 5.3.1.5). Catalysed by xylose isomerase: xylA (A6A40_17755).
D-Fructose <=> D-Fructose 6-phosphate. ATP + D-Fructose <=> ADP + D-Fructose 6-phosphate (R00760, EC 2.7.1.4). Catalysed by fructokinase: A6A40_01645, A6A40_13315.
D-Fructose 1-phosphate <=> Glycerone phosphate. D-Fructose 1-phosphate <=> Glycerone phosphate + D-Glyceraldehyde (R02568, EC 4.1.2.13). Catalysed by fructose-bisphosphate aldolase, class II: A6A40_28775.
D-Fructose 1-phosphate <=> D-Fructose 1,6-bisphosphate. ATP + D-Fructose 1-phosphate <=> ADP + D-Fructose 1,6-bisphosphate (R13203, EC 2.7.1.56). Catalysed by 1-phosphofructokinase: pfkB (A6A40_28555).
D-Mannose <=> D-Mannose 6-phosphate. Protein N(pi)-phospho-L-histidine + D-Mannose <=> Protein histidine + D-Mannose 6-phosphate (R02630, EC 2.7.1.191). Catalysed by mannose PTS system EIIA component: A6A40_11860.
D-Fructose <=> D-Fructose 1-phosphate. Protein N(pi)-phospho-L-histidine + D-Fructose <=> Protein histidine + D-Fructose 1-phosphate (R03232, EC 2.7.1.202). Catalysed by fructose PTS system EIIBC or EIIC component: A6A40_28560.
alpha-D-Glucose <=> beta-D-Glucose (R01602, EC 5.1.3.3). Catalysed by aldose 1-epimerase: A6A40_04880, A6A40_14195, A6A40_20705.
beta-D-Glucose <=> beta-D-Glucose 6-phosphate. ATP + beta-D-Glucose <=> ADP + beta-D-Glucose 6-phosphate (R01600, EC 2.7.1.2). Catalysed by glucokinase: A6A40_00645.
alpha-D-Glucose 6-phosphate <=> alpha-D-Glucose. Protein N(pi)-phospho-L-histidine + D-Glucose <=> Protein histidine + alpha-D-Glucose 6-phosphate (R02738, EC 2.7.1.199). Catalysed by glucose PTS system EIICB or EIICBA component: A6A40_15620.
CTP <=> CMP. CTP + H2O <=> CMP + Diphosphate (R00515, EC 3.6.1.9, 3.6.1.-). Catalysed by nucleoside triphosphate diphosphatase: A6A40_29005; nucleoside triphosphate pyrophosphatase: A6A40_12165, maf (A6A40_25020).
CMP <=> Cytidine. CMP + H2O <=> Cytidine + Orthophosphate (R00511, EC 3.1.3.5). Catalysed by 5'/3'-nucleotidase: A6A40_04950; 5'-nucleotidase / UDP-sugar diphosphatase: A6A40_29310.
Cytidine <=> Uridine. Cytidine + H2O <=> Uridine + Ammonia (R01878, EC 3.5.4.5). Catalysed by cytidine deaminase: cdd (A6A40_20795).
Uracil <=> Cytosine. Cytosine + H2O <=> Uracil + Ammonia (R00974, EC 3.5.4.1). Catalysed by cytosine/creatinine deaminase: A6A40_21335.
Uracil <=> Pseudouridine 5'-phosphate. Uracil + D-Ribose 5-phosphate <=> Pseudouridine 5'-phosphate + H2O (R01055, EC 4.2.1.70). Catalysed by pseudouridylate synthase: A6A40_00490.
CDP <=> CMP. ATP + CMP <=> ADP + CDP (R00512, EC 2.7.4.25). Catalysed by CMP/dCMP kinase: A6A40_00680.
dCTP <=> dUTP. dCTP + H2O <=> dUTP + Ammonia (R02325, EC 3.5.4.13). Catalysed by dCTP deaminase: A6A40_08845.
dUDP <=> dUMP. ATP + dUMP <=> ADP + dUDP (R02098, EC 2.7.4.9). Catalysed by dTMP kinase: A6A40_07275.
L-Lysine <=> (3S)-3,6-Diaminohexanoate (R00461, EC 5.4.3.2). Catalysed by lysine 2,3-aminomutase: A6A40_00280.
Glutaconyl-1-CoA <=> Crotonoyl-CoA. Glutaconyl-1-CoA <=> Crotonoyl-CoA + CO2 (R03028, EC 1.3.8.6, 7.2.4.5). Catalysed by carboxybiotin decarboxylase: madB.
D-Lysine <=> 6-Amino-2-oxohexanoate. D-Lysine + 2-Oxo acid <=> 6-Amino-2-oxohexanoate + D-Amino acid (R02851, EC 2.6.1.21). Catalysed by D-alanine transaminase: A6A40_16655.
L-Pipecolate <=> Delta1-Piperideine-2-carboxylate. L-Pipecolate + NAD+ <=> Delta1-Piperideine-2-carboxylate + NADH + H+ (R02201, EC 1.5.1.1). Catalysed by 1-piperideine-2-carboxylate/1-pyrroline-2-carboxylate reductase [NAD(P)H]: A6A40_27020.
L-Serine <=> Dehydroalanine. L-Serine <=> Dehydroalanine + H2O (R00590, EC 4.3.1.17). Catalysed by L-serine dehydratase: A6A40_16930, A6A40_18305; L-serine/L-threonine ammonia-lyase: A6A40_19220.
L-Serine <=> 5,10-Methylenetetrahydromethanopterin. L-Serine + 5,6,7,8-Tetrahydromethanopterin <=> 5,10-Methylenetetrahydromethanopterin + Glycine + H2O (R09099, EC 2.1.2.1). Catalysed by glycine hydroxymethyltransferase: glyA.
D-Glycerate <=> 2-Hydroxy-3-oxopropanoate. D-Glycerate + NAD+ <=> 2-Hydroxy-3-oxopropanoate + NADH + H+ (R01745, EC 1.1.1.60). Catalysed by 2-hydroxy-3-oxopropionate reductase: A6A40_22260, A6A40_22310, A6A40_26535.
D-Glycerate <=> 2-Hydroxy-3-oxopropanoate. D-Glycerate + NADP+ <=> 2-Hydroxy-3-oxopropanoate + NADPH + H+ (R01747, EC 1.1.1.60). Catalysed by 2-hydroxy-3-oxopropionate reductase: A6A40_22260, A6A40_22310, A6A40_26535.
N-Acetyl-D-glucosamine <=> N-Acetyl-alpha-D-glucosamine 1-phosphate. N-Acetyl-D-glucosamine + ATP <=> N-Acetyl-alpha-D-glucosamine 1-phosphate + ADP (R08968, EC 2.7.1.162, 2.7.1.-). Catalysed by N-acetylmuramate 1-kinase: A6A40_14525.
Chitobiose <=> N-Acetyl-D-glucosamine. Chitobiose + H2O <=> 2 N-Acetyl-D-glucosamine (R00022, EC 3.2.1.52). Catalysed by beta-N-acetylhexosaminidase: A6A40_18055.
Uroporphyrinogen I <=> Coproporphyrinogen I. Uroporphyrinogen I <=> Coproporphyrinogen I + 4 CO2 (R04972, EC 4.1.1.37). Catalysed by uroporphyrinogen decarboxylase: A6A40_12175.
Heme <=> Heme O. Heme + H2O + trans,trans-Farnesyl diphosphate <=> Heme O + Diphosphate (R07411, EC 2.5.1.141). Catalysed by heme o synthase: A6A40_06205.
Heme O <=> Heme A. Heme O + H2O + 2 Acceptor <=> Heme A + 2 Reduced acceptor (R07412, EC 1.17.99.9). Catalysed by heme a synthase: A6A40_10715.
L-Proline <=> 1-Pyrroline-2-carboxylate. L-Proline + NAD+ <=> 1-Pyrroline-2-carboxylate + NADH + H+ (R01246, EC 1.5.1.1). Catalysed by 1-piperideine-2-carboxylate/1-pyrroline-2-carboxylate reductase [NAD(P)H]: A6A40_27020.
L-Proline <=> 1-Pyrroline-2-carboxylate. L-Proline + NADP+ <=> 1-Pyrroline-2-carboxylate + NADPH + H+ (R01249, EC 1.5.1.1). Catalysed by 1-piperideine-2-carboxylate/1-pyrroline-2-carboxylate reductase [NAD(P)H]: A6A40_27020.
Hydroxyproline <=> L-1-Pyrroline-3-hydroxy-5-carboxylate. Hydroxyproline + NAD+ <=> L-1-Pyrroline-3-hydroxy-5-carboxylate + NADH + H+ (R03291, EC 1.5.1.2). Catalysed by pyrroline-5-carboxylate reductase: A6A40_05985.
Hydroxyproline <=> L-1-Pyrroline-3-hydroxy-5-carboxylate. Hydroxyproline + NADP+ <=> L-1-Pyrroline-3-hydroxy-5-carboxylate + NADPH + H+ (R03293, EC 1.5.1.2). Catalysed by pyrroline-5-carboxylate reductase: A6A40_05985.
UMP <=> UTP. UTP + H2O <=> UMP + Diphosphate (R00662, EC 3.6.1.9, 3.6.1.-). Catalysed by nucleoside triphosphate diphosphatase: A6A40_29005; nucleoside triphosphate pyrophosphatase: A6A40_12165, maf.
UMP <=> Uridine. UMP + H2O <=> Uridine + Orthophosphate (R00963, EC 3.1.3.5). Catalysed by 5'/3'-nucleotidase: A6A40_04950; 5'-nucleotidase / UDP-sugar diphosphatase: A6A40_29310.
UMP <=> Uracil. UMP + Diphosphate <=> Uracil + 5-Phospho-alpha-D-ribose 1-diphosphate (R00966, EC 2.4.2.9). Catalysed by uracil phosphoribosyltransferase: A6A40_10810.
Thiamin diphosphate <=> Thiamin triphosphate. Thiamin diphosphate + ADP <=> Thiamin triphosphate + AMP (R11319, EC 2.7.4.3). Catalysed by adenylate kinase: A6A40_01950.
Inositol 1-phosphate <=> myo-Inositol. Inositol 1-phosphate + H2O <=> myo-Inositol + Orthophosphate (R01185, EC 3.1.3.25). Catalysed by myo-inositol-1(or 4)-monophosphatase: A6A40_03300.
Menaquinone <=> Menaquinol. Menaquinone + H+ + NADH <=> Menaquinol + NAD+ (R02964, EC 1.6.5.2). Catalysed by NAD(P)H dehydrogenase (quinone): A6A40_28280.
4-Hydroxybenzoate <=> 3,4-Dihydroxybenzoate. 4-Hydroxybenzoate + Oxygen + NADPH + H+ <=> 3,4-Dihydroxybenzoate + NADP+ + H2O (R01298, EC 1.14.13.2). Catalysed by p-hydroxybenzoate 3-monooxygenase: pobA (A6A40_25345).
2-Polyprenyl-6-methoxyphenol <=> 2-Polyprenyl-6-methoxy-1,4-benzoquinone. 2-Polyprenyl-6-methoxyphenol + Oxygen <=> 2-Polyprenyl-6-methoxy-1,4-benzoquinone + H2O (R08773, EC 1.14.13.-). Catalysed by 2-octaprenyl-6-methoxyphenol hydroxylase: A6A40_25435.
2-Polyprenyl-6-methoxy-1,4-benzoquinone <=> 2-Polyprenyl-3-methyl-6-methoxy-1,4-benzoquinone. 2-Polyprenyl-6-methoxy-1,4-benzoquinone + S-Adenosyl-L-methionine <=> 2-Polyprenyl-3-methyl-6-methoxy-1,4-benzoquinone + S-Adenosyl-L-homocysteine (R08774). Catalysed by demethylmenaquinone methyltransferase / 2-methoxy-6-polyprenyl-1,4-benzoquinol methylase: ubiE.
2-Polyprenyl-3-methyl-6-methoxy-1,4-benzoquinone <=> 2-Polyprenyl-3-methyl-5-hydroxy-6-methoxy-1,4-benzoquinone. 2-Polyprenyl-3-methyl-6-methoxy-1,4-benzoquinone + Reduced acceptor + Oxygen <=> 2-Polyprenyl-3-methyl-5-hydroxy-6-methoxy-1,4-benzoquinone + Acceptor + H2O (R08775, EC 1.14.13.-). Catalysed by 3-demethoxyubiquinol 3-hydroxylase: A6A40_00935.
Links Ubiquinol and Ubiquinone. 2 Ubiquinol + Oxygen + 4 H+ <=> 2 Ubiquinone + 2 H2O + 4 H+ (R11325, EC 7.1.1.7). Catalysed by cytochrome bd ubiquinol oxidase subunit I: A6A40_25205; cytochrome bd ubiquinol oxidase subunit II: cydB (A6A40_25210).
Links Ubiquinol and Ubiquinone. 2 Ubiquinol + Oxygen + 8 H+ <=> 2 Ubiquinone + 2 H2O + 8 H+ (R11335, EC 7.1.1.3). Catalysed by cytochrome o ubiquinol oxidase subunit II: cyoA (A6A40_14065); cytochrome o ubiquinol oxidase subunit I: cyoB (A6A40_14070).
meso-2,6-Diaminoheptanedioate <=> UDP-N-acetylmuramoyl-L-alanyl-gamma-D-glutamyl-meso-2,6-diaminopimelate. ATP + UDP-N-acetylmuramoyl-L-alanyl-D-glutamate + meso-2,6-Diaminoheptanedioate <=> ADP + Orthophosphate + UDP-N-acetylmuramoyl-L-alanyl-gamma-D-glutamyl-meso-2,6-diaminopimelate (R02788, EC 6.3.2.13). Catalysed by UDP-N-acetylmuramoyl-L-alanyl-D-glutamate--2,6-diaminopimelate ligase: A6A40_08245.
UDP-N-acetylmuramoyl-L-alanyl-gamma-D-glutamyl-meso-2,6-diaminopimelate <=> UDP-N-acetylmuramoyl-L-alanyl-D-glutamyl-6-carboxy-L-lysyl-D-alanyl-D-alanine. ATP + UDP-N-acetylmuramoyl-L-alanyl-gamma-D-glutamyl-meso-2,6-diaminopimelate + D-Alanyl-D-alanine <=> ADP + Orthophosphate + UDP-N-acetylmuramoyl-L-alanyl-D-glutamyl-6-carboxy-L-lysyl-D-alanyl-D-alanine (R04617, EC 6.3.2.10). Catalysed by UDP-N-acetylmuramoyl-tripeptide--D-alanyl-D-alanine ligase: A6A40_08250.
UDP-N-acetylmuramoyl-L-alanyl-D-glutamyl-6-carboxy-L-lysyl-D-alanyl-D-alanine <=> Undecaprenyl-diphospho-N-acetylmuramoyl-L-alanyl-D-glutamyl-meso-2,6-diaminopimeloyl-D-alanyl-D-alanine. UDP-N-acetylmuramoyl-L-alanyl-D-glutamyl-6-carboxy-L-lysyl-D-alanyl-D-alanine + di-trans,poly-cis-Undecaprenyl phosphate <=> UMP + Undecaprenyl-diphospho-N-acetylmuramoyl-L-alanyl-D-glutamyl-meso-2,6-diaminopimeloyl-D-alanyl-D-alanine (R05630, EC 2.7.8.13). Catalysed by phospho-N-acetylmuramoyl-pentapeptide-transferase: A6A40_08255.
Undecaprenyl-diphospho-N-acetylmuramoyl-L-alanyl-D-glutamyl-meso-2,6-diaminopimeloyl-D-alanyl-D-alanine <=> Undecaprenyl-diphospho-N-acetylmuramoyl-(N-acetylglucosamine)-L-alanyl-D-glutamyl-meso-2,6-diaminopimeloyl-D-alanyl-D-alanine. Undecaprenyl-diphospho-N-acetylmuramoyl-L-alanyl-D-glutamyl-meso-2,6-diaminopimeloyl-D-alanyl-D-alanine + UDP-N-acetyl-alpha-D-glucosamine <=> Undecaprenyl-diphospho-N-acetylmuramoyl-(N-acetylglucosamine)-L-alanyl-D-glutamyl-meso-2,6-diaminopimeloyl-D-alanyl-D-alanine + UDP (R05032, EC 2.4.1.227). Catalysed by UDP-N-acetylglucosamine--N-acetylmuramyl-(pentapeptide) pyrophosphoryl-undecaprenol N-acetylglucosamine transferase: murG (A6A40_08270).
UDP-glucose <=> D-Glucose 1-phosphate. UDP-glucose + H2O <=> UMP + D-Glucose 1-phosphate (R00287, EC 3.6.1.9). Catalysed by nucleoside triphosphate diphosphatase: A6A40_29005.
Sucrose <=> D-Glucose + D-Fructose. Sucrose + H2O <=> D-Fructose + D-Glucose (R00801, EC 3.2.1.20). Catalysed by alpha-glucosidase: A6A40_20410, A6A40_22810.
UDP-glucose <=> alpha,alpha'-Trehalose 6-phosphate. UDP-glucose + alpha-D-Glucose 6-phosphate <=> UDP + alpha,alpha'-Trehalose 6-phosphate (R02737, EC 2.4.1.15). Catalysed by trehalose 6-phosphate synthase: otsA (A6A40_00650).
alpha,alpha'-Trehalose 6-phosphate <=> alpha,alpha-Trehalose. alpha,alpha'-Trehalose 6-phosphate + H2O <=> alpha,alpha-Trehalose + Orthophosphate (R02778, EC 3.1.3.12). Catalysed by trehalose 6-phosphate phosphatase: otsB (A6A40_01635).
UDP-glucose <=> Cellulose. UDP-glucose + Cellulose <=> UDP + Cellulose (R02889, EC 2.4.1.12). Catalysed by cellulose synthase (UDP-forming): bcsA (A6A40_27995).
Cellobiose <=> D-Glucose. Cellobiose + H2O <=> 2 D-Glucose (R00306, EC 3.2.1.21). Catalysed by beta-glucosidase: A6A40_13925, A6A40_14025, A6A40_27110, A6A40_27955.
Cellodextrin <=> Cellobiose. Cellodextrin + (n-2) H2O <=> (n-2) D-Glucose + Cellobiose (R02887, EC 3.2.1.21). Catalysed by beta-glucosidase: A6A40_13925, A6A40_14025, A6A40_27110, A6A40_27955.
beta-D-Glucoside <=> D-Glucose. beta-D-Glucoside + H2O <=> D-Glucose + ROH (R03527, EC 3.2.1.21). Catalysed by beta-glucosidase: A6A40_13925, A6A40_14025, A6A40_27110, A6A40_27955.
D-Glucuronolactone <=> D-Glucarate. D-Glucuronolactone + NAD+ + 2 H2O <=> D-Glucarate + NADH + H+ (R02957, EC 1.2.1.3). Catalysed by aldehyde dehydrogenase (NAD+): A6A40_18605, A6A40_22765.
D-Glucarate <=> 5-Dehydro-4-deoxy-D-glucarate. D-Glucarate <=> 5-Dehydro-4-deoxy-D-glucarate + H2O (R02752, EC 4.2.1.40). Catalysed by glucarate dehydratase: gudD (A6A40_22305).
D-Glucarate <=> 2-Dehydro-3-deoxy-D-glucarate. D-Glucarate <=> 2-Dehydro-3-deoxy-D-glucarate + H2O (R08056, EC 4.2.1.40). Catalysed by glucarate dehydratase: gudD.
L-Gulonate <=> D-Fructuronate. L-Gulonate + NAD+ <=> D-Fructuronate + NADH + H+ (R10848, EC 1.1.1.380). Catalysed by L-gulonate 5-dehydrogenase: A6A40_13165.
2-Dehydro-3-deoxy-L-arabinonate <=> 2,5-Dioxopentanoate. 2-Dehydro-3-deoxy-L-arabinonate <=> 2,5-Dioxopentanoate + H2O (R02278, EC 4.2.1.43). Catalysed by 2-keto-3-deoxy-L-arabinonate dehydratase: A6A40_14230.
O-Succinyl-L-homoserine <=> 2-Oxobutanoate. O-Succinyl-L-homoserine + H2O <=> 2-Oxobutanoate + Succinate + Ammonia (R00999, EC 2.5.1.48). Catalysed by cystathionine gamma-synthase: A6A40_29360.
O-Succinyl-L-homoserine <=> L-Homocysteine. O-Succinyl-L-homoserine + Hydrogen sulfide <=> L-Homocysteine + Succinate (R01288, EC 2.5.1.48, 2.5.1.-). Catalysed by cystathionine gamma-synthase: A6A40_29360; O-succinylhomoserine sulfhydrylase: metZ (A6A40_06870).
Indole-3-acetaldehyde <=> Indole-3-acetate. Indole-3-acetaldehyde + NAD+ + H2O <=> Indole-3-acetate + NADH + H+ (R02678, EC 1.2.1.3). Catalysed by aldehyde dehydrogenase (NAD+): A6A40_18605, A6A40_22765.
(Indol-3-yl)acetamide <=> Indole-3-acetate. (Indol-3-yl)acetamide + H2O <=> Indole-3-acetate + Ammonia (R03096, EC 3.5.1.4). Catalysed by amidase: A6A40_22755, A6A40_29620, A6A40_29800, A6A40_29865.
4-Hydroxybenzoyl-CoA <=> 4-Hydroxybenzoate. 4-Hydroxybenzoyl-CoA + H2O <=> 4-Hydroxybenzoate + CoA (R01301, EC 3.1.2.23). Catalysed by 4-hydroxybenzoyl-CoA thioesterase: A6A40_26020.
Phenylacetyl-CoA <=> Phenylacetic acid. Phenylacetyl-CoA + H2O <=> Phenylacetic acid + CoA (R09840, EC 3.1.2.-). Catalysed by acyl-CoA thioesterase: paaD (A6A40_26705).
3-Oxoadipate <=> 2-Maleylacetate. 3-Oxoadipate + NAD+ <=> 2-Maleylacetate + NADH + H+ (R02988, EC 1.3.1.32). Catalysed by maleylacetate reductase: A6A40_29845.
3-Oxoadipate <=> 2-Maleylacetate. 3-Oxoadipate + NADP+ <=> 2-Maleylacetate + NADPH + H+ (R02989, EC 1.3.1.32). Catalysed by maleylacetate reductase: A6A40_29845.
3,4-Dihydroxyphenylacetaldehyde <=> 3,4-Dihydroxyphenylacetate. 3,4-Dihydroxyphenylacetaldehyde + NAD+ + H2O <=> 3,4-Dihydroxyphenylacetate + NADH + H+ (R03300, EC 1.2.1.39). Catalysed by phenylacetaldehyde dehydrogenase: A6A40_29835.
L-Formylkynurenine <=> Formylanthranilate. L-Formylkynurenine + H2O <=> Formylanthranilate + L-Alanine (R03936, EC 3.7.1.3). Catalysed by kynureninase: kynU.
Anthranilate <=> L-Kynurenine. L-Kynurenine + H2O <=> Anthranilate + L-Alanine (R00987, EC 3.7.1.3). Catalysed by kynureninase: kynU.
3-Hydroxyanthranilate <=> Cinnavalininate. 2 3-Hydroxyanthranilate + 4 Oxygen <=> Cinnavalininate + 2 Superoxide + 2 Hydrogen peroxide + 2 H+ (R02670, EC 1.11.1.6). Catalysed by catalase: A6A40_27870.
Nicotinate D-ribonucleotide <=> Nicotinate. Nicotinate D-ribonucleotide + Diphosphate + ADP + Orthophosphate <=> Nicotinate + 5-Phospho-alpha-D-ribose 1-diphosphate + ATP + H2O + H+ (R01724, EC 6.3.4.21). Catalysed by nicotinate phosphoribosyltransferase: A6A40_20815.
Nicotinate D-ribonucleotide <=> Deamino-NAD+. Deamino-NAD+ + H2O <=> AMP + Nicotinate D-ribonucleotide (R03004, EC 3.6.1.22, 3.6.1.9). Catalysed by NAD+ diphosphatase: A6A40_01150; nucleoside triphosphate diphosphatase: A6A40_29005.
Nicotinate D-ribonucleotide <=> Nicotinate D-ribonucleoside. Nicotinate D-ribonucleotide + H2O <=> Nicotinate D-ribonucleoside + Orthophosphate (R03346, EC 3.1.3.5). Catalysed by 5'/3'-nucleotidase: A6A40_04950; 5'-nucleotidase / UDP-sugar diphosphatase: A6A40_29310.
Nicotinate D-ribonucleoside <=> Nicotinate. Nicotinate D-ribonucleoside + Orthophosphate <=> Nicotinate + alpha-D-Ribose 1-phosphate + H+ (R02295, EC 2.4.2.1). Catalysed by purine-nucleoside phosphorylase: A6A40_20800.
NAD+ <=> NADP+. ATP + NAD+ <=> ADP + NADP+ (R00104, EC 2.7.1.23). Catalysed by NAD+ kinase: A6A40_02465.
NAD+ <=> Nicotinamide. NAD+ + Histone N6-acetyl-L-lysine + H2O <=> Nicotinamide + Histone-L-lysine + O-Acetyl-ADP-ribose + H+ (R10633, EC 2.3.1.286). Catalysed by NAD-dependent protein deacetylase/lipoamidase: A6A40_11565.
NAD+ <=> Nicotinamide. NAD+ + Protein N6-acetyl-L-lysine + H2O <=> Nicotinamide + Protein lysine + O-Acetyl-ADP-ribose + H+ (R10634, EC 2.3.1.286). Catalysed by NAD-dependent protein deacetylase/lipoamidase: A6A40_11565.
NAD+ <=> NADP+. NADPH + NAD+ + H+ <=> NADP+ + NADH + H+ (R13176, EC 7.1.1.1). Catalysed by proton-translocating NAD(P)+ transhydrogenase subunit alpha: A6A40_21635, A6A40_21640, A6A40_25395, A6A40_25400; proton-translocating NAD(P)+ transhydrogenase subunit beta: A6A40_21630, A6A40_25390.
dGDP <=> dGTP. dGTP + Pyruvate <=> dGDP + Phosphoenolpyruvate (R01858, EC 2.7.1.40). Catalysed by pyruvate kinase: pyk.
dGDP <=> dGMP. ATP + dGMP <=> ADP + dGDP (R02090, EC 2.7.4.8). Catalysed by guanylate kinase: A6A40_04495.
dCDP <=> dCMP. ATP + dCMP <=> ADP + dCDP (R01665, EC 2.7.4.25). Catalysed by CMP/dCMP kinase: A6A40_00680.
L-Alanine <=> Pyruvate. L-Alanine + NAD+ + H2O <=> Pyruvate + Ammonia + NADH + H+ (R00396, EC 1.4.1.1). Catalysed by alanine dehydrogenase: ald (A6A40_26415).
L-Alanine <=> D-Alanine (R00401, EC 5.1.1.1). Catalysed by alanine racemase: alr (A6A40_13890).
Formylmethanofuran <=> Formate. Formylmethanofuran + H2O <=> Formate + Methanofuran (R08060, EC 1.2.7.12). Catalysed by formylmethanofuran dehydrogenase subunit A: A6A40_18495, A6A40_28895; formylmethanofuran dehydrogenase subunit B: A6A40_18490, A6A40_28900; formylmethanofuran dehydrogenase subunit C: A6A40_18505, A6A40_28885.
Formate <=> CO2. Formate + NAD+ <=> H+ + CO2 + NADH (R00519, EC 1.17.1.9). Catalysed by formate dehydrogenase major subunit: A6A40_02695, A6A40_19530, A6A40_28785; formate dehydrogenase iron-sulfur subunit: A6A40_02700, A6A40_19535; formate dehydrogenase subunit delta: A6A40_19520; formate dehydrogenase subunit gamma: A6A40_02710, A6A40_19540, A6A40_26880; formate dehydrogenase beta subunit: A6A40_28780.
Formyl-CoA <=> Oxalyl-CoA. Oxalyl-CoA <=> Formyl-CoA + CO2 (R01908, EC 4.1.1.8). Catalysed by oxalyl-CoA decarboxylase: A6A40_21570.
Formyl-CoA + Oxalate <=> Oxalyl-CoA + Formate. Formyl-CoA + Oxalate <=> Formate + Oxalyl-CoA (R07290, EC 2.8.3.16). Catalysed by formyl-CoA transferase: frc (A6A40_00770).
5,10-Methenyltetrahydromethanopterin <=> 5,10-Methylenetetrahydromethanopterin. 5,10-Methylenetetrahydromethanopterin + NADP+ <=> 5,10-Methenyltetrahydromethanopterin + NADPH (R08059, EC 1.5.1.-). Catalysed by methylene-tetrahydromethanopterin dehydrogenase: A6A40_18480, A6A40_28910.

The pathway described above: Metabolic pathways - Azospirillum humicireducens
KEGG pathway ahu01100
